1496.2549.PATRIC.KEGGprot.bhi (csbl/cdifficile_diet_interactions): Glucosinolate biosynthesis
Organism: an organism or community that the file does not name
6 reactions and 1 gene.
The model file names no subsystems; reactions are grouped by the subsystem or pathway that their identifiers have in BiGG, VMH, KEGG or MetaCyc, so a group may be only a fragment of its pathway.
Gene identifiers with a prefix, such as cdf:CD630_09900, appear to be sequence matches in KEGG and can belong to other species.

- 2-(2'-Methylthio)ethylmalate ⇌ 3-(2'-Methylthio)ethylmalate in the cytosol. 2-(2'-methylthio)ethylmalate hydroxymutase (EC 5.4.4.-), encoded by cdf:CD630_09900.
- 2-(7'-Methylthio)heptylmalate ⇌ 3-(7'-Methylthio)heptylmalate in the cytosol. 2-(3'-methylthio)heptylmalate hydroxymutase (EC 5.4.4.-), encoded by cdf:CD630_09900.
- 2-(4'-Methylthio)butylmalate ⇌ 3-(4'-Methylthio)butylmalate in the cytosol. 2-(3'-methylthio)butylmalate hydroxymutase (EC 5.4.4.-), encoded by cdf:CD630_09900.
- 2-(5'-Methylthio)pentylmalate ⇌ 3-(5'-Methylthio)pentylmalate in the cytosol. 2-(3'-methylthio)pentylmalate hydroxymutase (EC 5.4.4.-), encoded by cdf:CD630_09900.
- 2-(6'-Methylthio)hexylmalate ⇌ 3-(6'-Methylthio)hexylmalate in the cytosol. 2-(3'-methylthio)hexylmalate hydroxymutase (EC 5.4.4.-), encoded by cdf:CD630_09900.
- 2-(3'-Methylthio)propylmalate ⇌ 3-(3'-Methylthio)propylmalate in the cytosol. 2-(3'-methylthio)propylmalate hydroxymutase (EC 5.4.4.-), encoded by cdf:CD630_09900.